mbry_add_bio_from_modelseed (xinlia/BuildGEM): Glutathione metabolism
Organism: Methylocystis bryophila
9 reactions.
The model file names no subsystems; reactions are grouped by the subsystem or pathway that their identifiers have in BiGG, VMH, KEGG or MetaCyc, so a group may be only a fragment of its pathway.

1. rxn12003 (rxn12003_c0), EC 3.4.11.1, 3.4.11.2, 3.4.11.23
   R-S-Cysteinylglycine + H2O => R-S-Alanine + Glycine  (cytosol)

2. gamma-L-Glutamyl-L-cysteine:glycine ligase (ADP-forming) (rxn00351_c0), EC 6.3.2.3
   gamma-Glutamylcysteine + ATP + Glycine => ADP + Phosphate + GSH + H+  (cytosol)

3. Glutathione:hydrogen-peroxide oxidoreductase (rxn00205_c0), EC 1.11.1.9
   2 GSH + H2O2 => Oxidized glutathione + 2 H2O  (cytosol)

4. RX:glutathione R-transferase (rxn06401_c0), EC 2.5.1.18
   RX + GSH => HX + R-S-Glutathione  (cytosol)

5. glutathione:NADP+ oxidoreductase (rxn00086_c0), EC 1.6.4.2, 1.8.1.7
   NADP + 2 GSH => NADPH + H+ + Oxidized glutathione  (cytosol)

6. Isocitrate:NADP+ oxidoreductase (decarboxylating) (rxn00198_c0), EC 1.1.1.42
   NADP + Isocitrate => NADPH + CO2 + 2-Oxoglutarate  (cytosol)

7. L-cysteinylglycine dipeptidase (rxn00650_c0), EC 3.4.11.1, 3.4.11.2, 3.4.11.23
   Cys-Gly + H2O => Glycine + L-Cysteine  (cytosol)

8. L-Glutamate:L-cysteine gamma-ligase (ADP-forming) (rxn00646_c0), EC 6.3.2.2
   ATP + L-Glutamate + L-Cysteine => ADP + Phosphate + H+ + gamma-Glutamylcysteine  (cytosol)

9. 5-oxo-L-proline amidohydrolase (ATP-hydrolysing) (rxn00186_c0), EC 3.5.2.9
   5-Oxoproline + 2 H2O + ATP => ADP + Phosphate + L-Glutamate + H+  (cytosol)